AGORA2 Escherichia coli 10 0833: Tyrosine metabolism
Organism: Escherichia coli 10 0833
9 reactions and 15 genes.

reaction | equation | compartment | EC | gene rule | PMID
3, 4-Dihydroxyphenylethyleneglycol:NAD+ Oxidoreductase | 3,4-Dihydroxymandelaldehyde + H+ + NADH ⇌ 3,4-Dihydroxyphenylethyleneglycol + NAD+ | cytosol | 1.1.1.1 | BD51_RS22735 or BD51_RS08645 or BD51_RS04015 or BD51_RS03485 or BD51_RS25140 | -
Gentisate:oxygen 1,2-oxidoreductase (decyclizing) | 2,5-dihydroxybenzoate + O2 ⇌ H+ + Maleylpyruvate | cytosol | - | WP_000131688.1 or BD51_RS11340 | -
3-Maleylpyruvate cis-trans-isomerase | Maleylpyruvate ⇌ 3-Fumarylpyruvate | cytosol | - | WP_000861334.1 | -
Arogenate dehydrogenase (NAD+) | L-Arogenate + NAD+ ⇌ CO2 + NADH + L-tyrosine | cytosol | 1.3.1.43 | 1005466.3.3492_10_23.peg | -
2-iminoacetate synthase | S-Adenosyl-L-methionine + NADPH + L-tyrosine ⇌ 5-Deoxyadenosine + H+ + Iminoglycine + L-methionine + NADP+ + p-Cresol | cytosol | - | 1005466.3.5129.peg | -
Tyrosine Transaminase | 2-Oxoglutarate + L-tyrosine ⇌ 3-(4-hydroxyphenyl)pyruvate + L-glutamate | cytosol | 2.6.1.1, 2.6.1.5, 2.6.1.57, 2.6.1.9 | 1005466.3.1277_16_21.peg or 1005466.3.1277_16_21.peg or 1005466.3.2745_20.peg or 1005466.3.5214_16.peg | -
4-Hydroxyphenylpyruvate:oxygen oxidoreductase (decarboxylating) | 2 3-(4-hydroxyphenyl)pyruvate + O2 → 2 4-hydroxyphenylacetate + 2 CO2 | cytosol | - | WP_000815358.1 | -
prephenate dehydrogenase | NAD+ + Prephenate → 3-(4-hydroxyphenyl)pyruvate + CO2 + NADH | cytosol | 1.3.1.12 | 1005466.3.3492_10_23.peg | -
PrephenateNADP+ oxidoreductase(decarboxylating) | NADP+ + Prephenate → 3-(4-hydroxyphenyl)pyruvate + CO2 + NADPH | cytosol | 1.3.1.13 | BD51_RS08875 | -

Genes: 1005466.3.5129.peg, BD51_RS22735, BD51_RS08645, BD51_RS04015, BD51_RS03485, BD51_RS25140, WP_000815358.1, WP_000131688.1, BD51_RS11340, 1005466.3.3492_10_23.peg, WP_000861334.1, BD51_RS08875, 1005466.3.1277_16_21.peg, 1005466.3.2745_20.peg, 1005466.3.5214_16.peg